Transport, extracellular in Homo sapiens (part 3 of 9)
Subsystem of Generic genome-scale metabolic model of Homo sapiens (vttresearch/Comp2GPR), a genome-scale metabolic model of Homo sapiens. It holds 1642 reactions and 301 genes.
The model file names no subsystems; reactions are grouped by the subsystem or pathway that their identifiers have in BiGG, VMH, KEGG or MetaCyc, so a group may be only a fragment of its pathway.

325. Ursodeoxycholic acid transport via sodium cotransport
   2 Na+ [extracellular] + ursodeoxycholate [extracellular] → 2 Na+ [cytosol] + ursodeoxycholate [cytosol]
   Genes: SLC10A1 or SLC10A2
   Evidence: PMID 25210150, 26579438

326. Ursodeoxycholic acid 3-sulfate ABC bile acid transporter
   ATP [cytosol] + H2O [cytosol] + Ursodeoxycholic acid 3-sulfate [cytosol] → ADP [cytosol] + H+ [cytosol] + Pi [cytosol] + Ursodeoxycholic acid 3-sulfate [extracellular]
   Genes: ABCC2 or ABCC3 or ABCG2 or ABCC4
   Evidence: PMID 19131563, 25210150

327. Ursocholic acid ABC bile acid transporter
   ATP [cytosol] + H2O [cytosol] + ursocholic acid [cytosol] → ADP [cytosol] + H+ [cytosol] + Pi [cytosol] + ursocholic acid [extracellular]
   Genes: ABCC2 or ABCB11 or ABCC3 or ABCC4
   Evidence: PMID 25210150, 26579438, 23506869

328. Ursocholic acid transport via sodium cotransport
   2 Na+ [extracellular] + ursocholic acid [extracellular] → 2 Na+ [cytosol] + ursocholic acid [cytosol]
   Genes: SLC10A1 or SLC10A2
   Evidence: PMID 25210150, 26579438

329. Tauroursodeoxycholic acid 3-sulfate ABC bile acid transporter
   ATP [cytosol] + H2O [cytosol] + Tauroursodeoxycholic acid 3-sulfate [cytosol] → ADP [cytosol] + H+ [cytosol] + Pi [cytosol] + Tauroursodeoxycholic acid 3-sulfate [extracellular]
   Genes: ABCC2 or ABCC3 or ABCG2 or ABCC4
   Evidence: PMID 19131563, 25210150

330. taurohyocholic acid ABC bile acid transporter
   ATP [cytosol] + H2O [cytosol] + taurohyocholic acid [cytosol] → ADP [cytosol] + H+ [cytosol] + Pi [cytosol] + taurohyocholic acid [extracellular]
   Genes: ABCC2 or ABCB11 or ABCC3
   Evidence: PMID 25210150, 26579438

331. taurohyocholic acid transport via sodium cotransport
   2 Na+ [extracellular] + taurohyocholic acid [extracellular] → 2 Na+ [cytosol] + taurohyocholic acid [cytosol]
   Genes: SLC10A1 or SLC10A2
   Evidence: PMID 25210150, 26579438

332. Taurodeoxycholic acid 3-sulfate ABC bile acid transporter
   ATP [cytosol] + H2O [cytosol] + Taurodeoxycholic acid 3-sulfate [cytosol] → ADP [cytosol] + H+ [cytosol] + Pi [cytosol] + Taurodeoxycholic acid 3-sulfate [extracellular]
   Genes: ABCC2 or ABCC3 or ABCG2 or ABCC4
   Evidence: PMID 19131563, 25210150

333. Taurochenodeoxycholic acid 3-sulfate ABC bile acid transporter
   ATP [cytosol] + H2O [cytosol] + Taurochenodeoxycholic acid 3-sulfate [cytosol] → ADP [cytosol] + H+ [cytosol] + Pi [cytosol] + Taurochenodeoxycholic acid 3-sulfate [extracellular]
   Genes: ABCC2 or ABCC3 or ABCG2 or ABCC4
   Evidence: PMID 19131563, 25210150

334. Taurocholic acid 3-sulfate ABC bile acid transporter
   ATP [cytosol] + H2O [cytosol] + Taurocholic acid 3-sulfate [cytosol] → ADP [cytosol] + H+ [cytosol] + Pi [cytosol] + Taurocholic acid 3-sulfate [extracellular]
   Genes: ABCC2 or ABCC3 or ABCG2 or ABCC4
   Evidence: PMID 19131563, 25210150

335. Lithocholic acid 3-sulfate ABC bile acid transporter
   ATP [cytosol] + H2O [cytosol] + Lithocholic acid 3-sulfate [cytosol] → ADP [cytosol] + H+ [cytosol] + Pi [cytosol] + Lithocholic acid 3-sulfate [extracellular]
   Genes: ABCC2 or ABCC3 or ABCG2 or ABCC4
   Evidence: PMID 19131563, 25210150

336. Isocholic acid ABC bile acid transporter
   ATP [cytosol] + H2O [cytosol] + isocholic acid [cytosol] → ADP [cytosol] + H+ [cytosol] + Pi [cytosol] + isocholic acid [extracellular]
   Genes: ABCC2 or ABCB11 or ABCC3 or ABCC4
   Evidence: PMID 25210150, 26579438, 23506869

337. Isocholic acid transport via sodium cotransport
   2 Na+ [extracellular] + isocholic acid [extracellular] → 2 Na+ [cytosol] + isocholic acid [cytosol]
   Genes: SLC10A1 or SLC10A2
   Evidence: PMID 25210150, 26579438

338. Isochenodeoxycholic acid ABC bile acid transporter
   ATP [cytosol] + H2O [cytosol] + isochenodeoxycholic acid [cytosol] → ADP [cytosol] + H+ [cytosol] + Pi [cytosol] + isochenodeoxycholic acid [extracellular]
   Genes: ABCC2 or ABCB11 or ABCC3 or ABCC4
   Evidence: PMID 25210150, 26579438, 23506869

339. Isochenodeoxycholic acid transport via sodium cotransport
   2 Na+ [extracellular] + isochenodeoxycholic acid [extracellular] → 2 Na+ [cytosol] + isochenodeoxycholic acid [cytosol]
   Genes: SLC10A1 or SLC10A2
   Evidence: PMID 25210150, 26579438

340. hyocholic acid ABC bile acid transporter
   ATP [cytosol] + H2O [cytosol] + hyocholic acid [cytosol] → ADP [cytosol] + H+ [cytosol] + Pi [cytosol] + hyocholic acid [extracellular]
   Genes: ABCC2 or ABCB11 or ABCC3
   Evidence: PMID 25210150, 26579438

341. hyocholic acid transport via sodium cotransport
   2 Na+ [extracellular] + hyocholic acid [extracellular] → 2 Na+ [cytosol] + hyocholic acid [cytosol]
   Genes: SLC10A1 or SLC10A2
   Evidence: PMID 25210150, 26579438

342. Bile salt transport (hyocholic acid)
   hyocholic acid [cytosol] ⇌ hyocholic acid [endoplasmic reticulum]
   Evidence: PMID 15975683

343. Glycoursodeoxycholic acid 3-sulfate ABC bile acid transporter
   ATP [cytosol] + H2O [cytosol] + Glycoursodeoxycholic acid 3-sulfate [cytosol] → ADP [cytosol] + H+ [cytosol] + Pi [cytosol] + Glycoursodeoxycholic acid 3-sulfate [extracellular]
   Genes: ABCC2 or ABCC3 or ABCG2 or ABCC4
   Evidence: PMID 19131563, 25210150

344. Glycodeoxycholic acid 3-sulfate ABC bile acid transporter
   ATP [cytosol] + H2O [cytosol] + Glycodeoxycholic acid 3-sulfate [cytosol] → ADP [cytosol] + H+ [cytosol] + Pi [cytosol] + Glycodeoxycholic acid 3-sulfate [extracellular]
   Genes: ABCC2 or ABCC3 or ABCG2 or ABCC4
   Evidence: PMID 19131563, 25210150

345. Glycochenodeoxycholic acid 3-sulfate ABC bile acid transporter
   ATP [cytosol] + H2O [cytosol] + Glycochenodeoxycholic acid 3-sulfate [cytosol] → ADP [cytosol] + H+ [cytosol] + Pi [cytosol] + Glycochenodeoxycholic acid 3-sulfate [extracellular]
   Genes: ABCC2 or ABCC3 or ABCG2 or ABCC4
   Evidence: PMID 19131563, 25210150

346. Glycocholic acid 3-sulfate ABC bile acid transporter
   ATP [cytosol] + H2O [cytosol] + Glycocholic acid 3-sulfate [cytosol] → ADP [cytosol] + H+ [cytosol] + Pi [cytosol] + Glycocholic acid 3-sulfate [extracellular]
   Genes: ABCC2 or ABCC3 or ABCG2 or ABCC4
   Evidence: PMID 19131563, 25210150

347. Deoxycholic acid 3-sulfate ABC bile acid transporter
   ATP [cytosol] + H2O [cytosol] + Deoxycholic acid 3-sulfate [cytosol] → ADP [cytosol] + H+ [cytosol] + Pi [cytosol] + Deoxycholic acid 3-sulfate [extracellular]
   Genes: ABCC2 or ABCC3 or ABCG2 or ABCC4
   Evidence: PMID 19131563, 25210150

348. Coprostanol ABC bile acid transporter
   ATP [cytosol] + H2O [cytosol] + Coprostanol [cytosol] → ADP [cytosol] + H+ [cytosol] + Pi [cytosol] + Coprostanol [extracellular]
   Genes: ABCC2 or ABCC3 or ABCC4
   Evidence: PMID 25210150, 26579438, 23506869

349. Coprostanol transport via sodium cotransport
   2 Na+ [extracellular] + Coprostanol [extracellular] → 2 Na+ [cytosol] + Coprostanol [cytosol]
   Genes: SLC10A1 or SLC10A2
   Evidence: PMID 25210150, 26579438

350. Cholic acid 3-sulfate ABC bile acid transporter
   ATP [cytosol] + H2O [cytosol] + Cholic acid 3-sulfate [cytosol] → ADP [cytosol] + H+ [cytosol] + Pi [cytosol] + Cholic acid 3-sulfate [extracellular]
   Genes: ABCC2 or ABCC3 or ABCG2 or ABCC4
   Evidence: PMID 19131563, 25210150

351. 7-Dehydrocholic acid ABC bile acid transporter
   ATP [cytosol] + H2O [cytosol] + 7-dehydrocholic acid [cytosol] → ADP [cytosol] + H+ [cytosol] + Pi [cytosol] + 7-dehydrocholic acid [extracellular]
   Genes: ABCC2 or ABCB11 or ABCC3 or ABCC4
   Evidence: PMID 25210150, 26579438, 23506869

352. 7-Dehydrocholic acid transport via sodium cotransport
   2 Na+ [extracellular] + 7-dehydrocholic acid [extracellular] → 2 Na+ [cytosol] + 7-dehydrocholic acid [cytosol]
   Genes: SLC10A1 or SLC10A2
   Evidence: PMID 25210150, 26579438

353. 7-Dehydrochenodeoxycholic acid ABC bile acid transporter
   ATP [cytosol] + H2O [cytosol] + 7-dehydrochenodeoxycholic acid [cytosol] → ADP [cytosol] + H+ [cytosol] + Pi [cytosol] + 7-dehydrochenodeoxycholic acid [extracellular]
   Genes: ABCC2 or ABCB11 or ABCC3 or ABCC4
   Evidence: PMID 25210150, 26579438, 23506869

354. 7-Dehydrochenodeoxycholic acid transport via sodium cotransport
   2 Na+ [extracellular] + 7-dehydrochenodeoxycholic acid [extracellular] → 2 Na+ [cytosol] + 7-dehydrochenodeoxycholic acid [cytosol]
   Genes: SLC10A1 or SLC10A2
   Evidence: PMID 25210150, 26579438

355. 3-dehydro-lithocholic acid ABC bile acid transporter
   ATP [cytosol] + H2O [cytosol] + 3-dehydro-Lithocholate [cytosol] → ADP [cytosol] + H+ [cytosol] + Pi [cytosol] + 3-dehydro-Lithocholate [extracellular]
   Genes: ABCC2 or ABCB11 or ABCC3
   Evidence: PMID 25210150, 26579438

356. 3-dehydro-lithocholic acid transport via sodium cotransport
   2 Na+ [extracellular] + 3-dehydro-Lithocholate [extracellular] → 2 Na+ [cytosol] + 3-dehydro-Lithocholate [cytosol]
   Genes: SLC10A1 or SLC10A2
   Evidence: PMID 25210150, 26579438

357. 3-dehydro-deoxycholic acid ABC bile acid transporter
   ATP [cytosol] + H2O [cytosol] + 3-dehydro-Deoxycholate [cytosol] → ADP [cytosol] + H+ [cytosol] + Pi [cytosol] + 3-dehydro-Deoxycholate [extracellular]
   Genes: ABCC2 or ABCB11 or ABCC3
   Evidence: PMID 25210150, 26579438

358. 3-dehydro-deoxycholic acid transport via sodium cotransport
   2 Na+ [extracellular] + 3-dehydro-Deoxycholate [extracellular] → 2 Na+ [cytosol] + 3-dehydro-Deoxycholate [cytosol]
   Genes: SLC10A1 or SLC10A2
   Evidence: PMID 25210150, 26579438

359. 3-Dehydrocholic acid ABC bile acid transporter
   ATP [cytosol] + H2O [cytosol] + 3-dehydrocholic acid [cytosol] → ADP [cytosol] + H+ [cytosol] + Pi [cytosol] + 3-dehydrocholic acid [extracellular]
   Genes: ABCC2 or ABCB11 or ABCC3 or ABCC4
   Evidence: PMID 25210150, 26579438, 23506869

360. 3-Dehydrocholic acid transport via sodium cotransport
   2 Na+ [extracellular] + 3-dehydrocholic acid [extracellular] → 2 Na+ [cytosol] + 3-dehydrocholic acid [cytosol]
   Genes: SLC10A1 or SLC10A2
   Evidence: PMID 25210150, 26579438

361. 3-Dehydrochenodeoxycholic acid ABC bile acid transporter
   ATP [cytosol] + H2O [cytosol] + 3-dehydrochenodeoxycholic acid [cytosol] → ADP [cytosol] + H+ [cytosol] + Pi [cytosol] + 3-dehydrochenodeoxycholic acid [extracellular]
   Genes: ABCC2 or ABCB11 or ABCC3 or ABCC4
   Evidence: PMID 25210150, 26579438, 23506869

362. 3-Dehydrochenodeoxycholic acid transport via sodium cotransport
   2 Na+ [extracellular] + 3-dehydrochenodeoxycholic acid [extracellular] → 2 Na+ [cytosol] + 3-dehydrochenodeoxycholic acid [cytosol]
   Genes: SLC10A1 or SLC10A2
   Evidence: PMID 25210150, 26579438

363. transport of thyroxine (cytosol to extracellular)
   thyroxine [cytosol] ⇌ thyroxine [extracellular]
   Genes: SLCO4A1 or SLCO1B1 or SLCO1C1 or SLC16A2 or SLCO3A1
   Evidence: PMID 12883891, 12856180, 11023036, 1554704, 18021224, 4553030, 793184, 8725559, 8781017, 12739169

364. transport of triiodothyronine (cytosol to extracellular)
   HCO3- [cytosol] + triiodothyronine [extracellular] → HCO3- [extracellular] + triiodothyronine [cytosol]
   Genes: SLCO1A2 or SLCO4A1 or SLCO1B3 or SLCO1B1 or SLCO1C1

365. transport of triiodothyronine (cytosol to extracellular)
   triiodothyronine [cytosol] ⇌ triiodothyronine [extracellular]
   Genes: SLC16A2
   Evidence: PMID 12883891, 12856180, 11023036, 1554704, 18021224, 4553030, 793184, 8725559, 8781017, 12739169

366. transport of prostaglandin E2 (cytosol to extracellular)
   HCO3- [cytosol] + prostaglandin E2 [extracellular] → HCO3- [extracellular] + prostaglandin E2 [cytosol]
   Genes: SLCO1A2 or SLCO4A1 or SLCO2A1 or SLCO3A1

367. transport of prostaglandin E2 (cytosol to extracellular)
   ATP [cytosol] + H2O [cytosol] + prostaglandin E2 [cytosol] → ADP [cytosol] + H+ [cytosol] + Pi [cytosol] + prostaglandin E2 [extracellular]
   Genes: ABCC4

368. transport of estrone 3-sulfate (cytosol to extracellular)
   estrone 3-sulfate [extracellular] + HCO3- [cytosol] → estrone 3-sulfate [cytosol] + HCO3- [extracellular]
   Genes: SLCO1A2 or SLCO4A1 or SLCO1B3 or SLCO1B1 or SLCO2B1 or SLCO1C1 or SLCO3A1

369. Estrone-Sulphate Transport by ABCa11
   ATP [cytosol] + estrone 3-sulfate [cytosol] + H2O [cytosol] → ADP [cytosol] + estrone 3-sulfate [extracellular] + H+ [cytosol] + Pi [cytosol]
   Genes: ABCC11

370. Estrone-Sulphate Transport by ABCa8
   ATP [cytosol] + estrone 3-sulfate [extracellular] + H2O [cytosol] → ADP [cytosol] + estrone 3-sulfate [cytosol] + H+ [cytosol] + Pi [cytosol]
   Genes: ABCA8

371. transport of estradiol-17beta 3-glucuronide (cytosol to extracellular)
   estradiol-17beta 3-glucuronide [extracellular] + HCO3- [cytosol] → estradiol-17beta 3-glucuronide [cytosol] + HCO3- [extracellular]
   Genes: SLCO1A2 or SLCO4A1 or SLCO1B3 or SLCO1B1 or SLCO1C1

372. transport of estradiol-17beta 3-glucuronide (cytosol to extracellular)
   ATP [cytosol] + estradiol-17beta 3-glucuronide [cytosol] + H2O [cytosol] → ADP [cytosol] + estradiol-17beta 3-glucuronide [extracellular] + H+ [cytosol] + Pi [cytosol]
   Genes: ABCC4

373. 17Beta-Estradiol 3-Glucosiduronic Acid Transport by ABCa8
   ATP [cytosol] + estradiol-17beta 3-glucuronide [extracellular] + H2O [cytosol] → ADP [cytosol] + estradiol-17beta 3-glucuronide [cytosol] + H+ [cytosol] + Pi [cytosol]
   Genes: ABCA8

374. transport of oxalate (cytosol to extracellular)
   2 HCO3- [cytosol] + oxalate [extracellular] → 2 HCO3- [extracellular] + oxalate [cytosol]
   Genes: SLC26A3 or SLC26A1 or SLC26A2

375. transport of oxalate and sulfate (cytosol to extracellular)
   oxalate [cytosol] + 2 sulfate [extracellular] → oxalate [extracellular] + 2 sulfate [cytosol]
   Genes: SLC26A6

376. Active Transport, EC 4.1.3.6
   ATP [cytosol] + H2O [cytosol] + sulfate [cytosol] → ADP [cytosol] + H+ [cytosol] + Pi [cytosol] + sulfate [extracellular]
   Evidence: PMID 15297262

377. transport of sulfate (cytosol to extracellular)
   2 Na+ [extracellular] + sulfate [extracellular] → 2 Na+ [cytosol] + sulfate [cytosol]
   Genes: SLC13A1 or SLC13A4

378. Transport of 5-Hydroxyindoleacetate
   5-hydroxyindoleacetate [extracellular] + sulfate [cytosol] ⇌ 5-hydroxyindoleacetate [cytosol] + sulfate [extracellular]
   Genes: SLC4A1

379. transport of sulfate (cytosol to extracellular)
   3 Na+ [extracellular] + sulfate [extracellular] → 3 Na+ [cytosol] + sulfate [cytosol]
   Genes: SLC13A1

380. Transport of Quinolinic Acid
   quinolinate [extracellular] + sulfate [cytosol] ⇌ quinolinate [cytosol] + sulfate [extracellular]
   Genes: SLC22A6

381. Transport of Methylmalonate, Antiport with Sulphate
   methylmalonate [cytosol] + sulfate [extracellular] ⇌ methylmalonate [extracellular] + sulfate [cytosol]
   Evidence: PMID 18213522

382. Transport of Methylmalonate, Antiport with Sulphite
   methylmalonate [cytosol] + sulfite [extracellular] ⇌ methylmalonate [extracellular] + sulfite [cytosol]
   Evidence: PMID 18213522

383. Transport of Methylmalonate, Antiport with Thio-Sulphate
   methylmalonate [cytosol] + thiosulfate [extracellular] ⇌ methylmalonate [extracellular] + thiosulfate [cytosol]
   Evidence: PMID 18213522

384. Transport of Methylmalonate, Antiport with Phsophate
   methylmalonate [cytosol] + Pi [extracellular] ⇌ methylmalonate [extracellular] + Pi [cytosol]
   Evidence: PMID 18213522

385. transport of HCO3- and Na+ (cytosol to extracellular)
   2 HCO3- [cytosol] + Na+ [cytosol] → 2 HCO3- [extracellular] + Na+ [extracellular]
   Genes: SLC4A7 or SLC4A4 or SLC4A9 or SLC4A5

386. transport of HCO3- and Na+ (cytosol to extracellular)
   3 HCO3- [cytosol] + Na+ [cytosol] → 3 HCO3- [extracellular] + Na+ [extracellular]
   Genes: SLC4A7 or SLC4A4 or SLC4A9 or SLC4A5

387. transport of leukotriene C4 (cytosol to extracellular)
   HCO3- [cytosol] + leukotriene C4 [extracellular] → HCO3- [extracellular] + leukotriene C4 [cytosol]
   Genes: SLCO1B3 or SLCO1B1

388. transport of bilirubin-bisglucuronoside (cytosol to extracellular)
   bilirubin-bisglucuronoside [extracellular] + HCO3- [cytosol] → bilirubin-bisglucuronoside [cytosol] + HCO3- [extracellular]
   Genes: SLCO1B1

389. ATP binding cassette subfamily C (bilirubin-bisglucuronoside)
   ATP [cytosol] + bilirubin-bisglucuronoside [cytosol] + H2O [cytosol] → ADP [cytosol] + bilirubin-bisglucuronoside [extracellular] + H+ [cytosol] + Pi [cytosol]
   Genes: ABCC2 or ABCC1 or ABCC3
   Evidence: PMID 16983557, 16847695

390. transport of bilirubin-monoglucuronoside (cytosol to extracellular)
   bilirubin-monoglucuronoside [extracellular] + HCO3- [cytosol] → bilirubin-monoglucuronoside [cytosol] + HCO3- [extracellular]
   Genes: SLCO1B3 or SLCO1B1

391. transport of bilirubin-monoglucuronoside (cytosol to extracellular)
   ATP [cytosol] + bilirubin-monoglucuronoside [cytosol] + H2O [cytosol] → ADP [cytosol] + bilirubin-monoglucuronoside [extracellular] + H+ [cytosol] + Pi [cytosol]
   Genes: ABCC1

392. transport of bilirubin (cytosol to extracellular)
   bilirubin [extracellular] + HCO3- [cytosol] → bilirubin [cytosol] + HCO3- [extracellular]
   Genes: SLCO1B1

393. transport of cholate (cytosol to extracellular)
   cholate [extracellular] + HCO3- [cytosol] → cholate [cytosol] + HCO3- [extracellular]
   Genes: SLCO1A2 or SLCO1B3 or SLCO1B1

394. transport of glycocholate (cytosol to extracellular)
   glycocholate [extracellular] + HCO3- [cytosol] → glycocholate [cytosol] + HCO3- [extracellular]
   Genes: SLCO1A2 or SLCO1B3 or SLCO1B1

395. Bile Acid Intracellular Transport, EC 2.4.1.88
   glycocholate [extracellular] ⇌ glycocholate [cytosol]

396. glycocholate phosphorylation
   ATP [cytosol] + glycocholate [cytosol] + H2O [cytosol] → ADP [cytosol] + glycocholate [extracellular] + H+ [cytosol] + Pi [cytosol]
   Genes: ABCB11 or ABCC3 or ABCC4 or SLC51A or SLC51B or ABCC11
   Evidence: PMID 12663868, 17404808, 11076396

397. solute carrier (glycocholate)
   glycocholate [extracellular] + 2 Na+ [extracellular] → glycocholate [cytosol] + 2 Na+ [cytosol]
   Genes: SLC10A1 or SLC10A2
   Evidence: PMID 11076396, 11819755, 17404808, 6384004

398. transport of prostaglandin D2 (cytosol to extracellular)
   HCO3- [cytosol] + prostaglandin D2 [extracellular] → HCO3- [extracellular] + prostaglandin D2 [cytosol]
   Genes: SLCO2A1

399. transport of prostaglandin E1 (cytosol to extracellular)
   HCO3- [cytosol] + prostaglandin E1 [extracellular] → HCO3- [extracellular] + prostaglandin E1 [cytosol]
   Genes: SLCO2A1

400. transport of prostaglandin E1 (cytosol to extracellular)
   ATP [cytosol] + H2O [cytosol] + prostaglandin E1 [cytosol] → ADP [cytosol] + H+ [cytosol] + Pi [cytosol] + prostaglandin E1 [extracellular]
   Genes: ABCC4

401. transport of prostaglandin H2 (cytosol to extracellular)
   HCO3- [cytosol] + prostaglandin H2 [extracellular] → HCO3- [extracellular] + prostaglandin H2 [cytosol]
   Genes: SLCO2A1

402. transport of prostaglandin I2 (cytosol to extracellular)
   HCO3- [cytosol] + prostaglandin I2 [extracellular] → HCO3- [extracellular] + prostaglandin I2 [cytosol]

403. Formation of Prostaglandin I2
   prostaglandin I2 ⇌ 15-Keto-Prostaglandin F2A  (cytosol)
   Evidence: PMID 21962087

404. Transport of 15-Keto-Prostaglandin F2A, Lactate Antiport, EC 3.1.1.4
   15-Keto-Prostaglandin F2A [cytosol] + L-lactate [extracellular] ⇌ 15-Keto-Prostaglandin F2A [extracellular] + L-lactate [cytosol]
   Evidence: PMID 11997326

405. transport of L-lactate (cytosol to extracellular)
   H+ [extracellular] + L-lactate [extracellular] ⇌ H+ [cytosol] + L-lactate [cytosol]
   Genes: SLC16A8 or SLC16A7 or SLC16A3 or SLC16A1 or SLC16A4 or SLC16A5
   Evidence: PMID 12739169, 18305372, 11101640, 23935841, 31719150

406. Transport of Prostaglandin A2, Lactate Antiport
   L-lactate [extracellular] + prostaglandin A2 [cytosol] ⇌ L-lactate [cytosol] + prostaglandin A2 [extracellular]
   Evidence: PMID 11997326

407. Transport of Prostaglandin J2, Lactate Antiport
   L-lactate [extracellular] + prostaglandin J2 [cytosol] ⇌ L-lactate [cytosol] + prostaglandin J2 [extracellular]
   Evidence: PMID 11997326

408. Transport of Prostaglandin E3, Lactate Antiport
   L-lactate [extracellular] + prostaglandin E3 [cytosol] ⇌ L-lactate [cytosol] + prostaglandin E3 [extracellular]
   Evidence: PMID 11997326

409. Transport of 6-Oxo-Prostaglandin F1Alpha, Lactate Antiport
   6-oxo-prostaglandin F1alpha [cytosol] + L-lactate [extracellular] ⇌ 6-oxo-prostaglandin F1alpha [extracellular] + L-lactate [cytosol]
   Evidence: PMID 11997326

410. Transport of 15-Deoxy-Pgd2, Antiport with Lactate
   15-deoxy-PGD2 [cytosol] + L-lactate [extracellular] ⇌ 15-deoxy-PGD2 [extracellular] + L-lactate [cytosol]
   Evidence: PMID 11997326

411. Transport of Prostaglandin J2, Diffusion
   prostaglandin J2 [cytosol] ⇌ prostaglandin J2 [extracellular]

412. Transport by OATP1B Carriers into Extracellular Space
   coproporphyrin I [extracellular] + HCO3- [cytosol] → coproporphyrin I [cytosol] + HCO3- [extracellular]
   Genes: SLCO1B3 or SLCO1B1
   Evidence: PMID 26383540

413. Transport by Atb Binding Cassette Transporter ABCc2 into Extracellular Space, EC 7.6.2.2
   ATP [cytosol] + coproporphyrin I [cytosol] + H2O [cytosol] → ADP [cytosol] + coproporphyrin I [extracellular] + H+ [cytosol] + Pi [cytosol]
   Genes: ABCC2
   Evidence: PMID 19656454

414. Transport by OATP1B Carriers into Extracellular Space, EC 7.6.2.2
   coproporphyrin III [extracellular] + HCO3- [cytosol] → coproporphyrin III [cytosol] + HCO3- [extracellular]
   Genes: SLCO1B3 or SLCO1B1 or SLCO2B1
   Evidence: PMID 26383540

415. Transport by Atb Binding Cassette Transporter ABCc2 into Extracellular Space
   ATP [cytosol] + coproporphyrin III [cytosol] + H2O [cytosol] → ADP [cytosol] + coproporphyrin III [extracellular] + H+ [cytosol] + Pi [cytosol]
   Genes: ABCC2 or ABCB6
   Evidence: PMID 19656454, 25573285

416. Bile Acid Intracellular Transport, EC 6.2.1.5
   taurocholate [extracellular] ⇌ taurocholate [cytosol]

417. taurocholate phosphorylation
   ATP [cytosol] + H2O [cytosol] + taurocholate [cytosol] → ADP [cytosol] + H+ [cytosol] + Pi [cytosol] + taurocholate [extracellular]
   Genes: ABCB11 or ABCC3 or ABCC4 or SLC51A or SLC51B or ABCC11
   Evidence: PMID 12663868, 17404808, 11076396

418. solute carrier (taurocholate)
   2 Na+ [extracellular] + taurocholate [extracellular] → 2 Na+ [cytosol] + taurocholate [cytosol]
   Genes: SLC10A1 or SLC10A2
   Evidence: PMID 11076396, 11819755, 17404808, 6384004

419. Bile Acid Transport by ABCa8
   ATP [cytosol] + H2O [cytosol] + taurocholate [extracellular] → ADP [cytosol] + H+ [cytosol] + Pi [cytosol] + taurocholate [cytosol]
   Genes: ABCA8

420. Secretion of Taurine
   taurine [cytosol] → taurine [extracellular]
   Evidence: PMID 14992263

421. transport of taurine (cytosol to extracellular)
   2 Na+ [extracellular] + taurine [extracellular] → 2 Na+ [cytosol] + taurine [cytosol]
   Genes: SLC6A6

422. Transport of Taurine by Pat1
   H+ [extracellular] + taurine [extracellular] → H+ [cytosol] + taurine [cytosol]
   Genes: SLC36A1
   Evidence: PMID 19074966, 18195088, 18400692, 15345686, 17123464, 11416204

423. transport of hydroxide and THF (cytosol to extracellular)
   hydroxide [extracellular] + THF [cytosol] ⇌ hydroxide [cytosol] + THF [extracellular]
   Genes: SLC19A1
   Evidence: PMID 9602167

424. Hydroxyprogesterone Transport, Antiport
   20alpha-hydroxy-4-pregnen-3-one [extracellular] + hydroxide [cytosol] ⇌ 20alpha-hydroxy-4-pregnen-3-one [cytosol] + hydroxide [extracellular]
   Evidence: PMID 17687501

425. transport of 20alpha-hydroxy-4-pregnen-3-one (cytosol to extracellular)
   20alpha-hydroxy-4-pregnen-3-one [cytosol] ⇌ 20alpha-hydroxy-4-pregnen-3-one [extracellular]

426. Hydroxyprogesterone Transport, Active
   20alpha-hydroxy-4-pregnen-3-one [extracellular] + ATP [cytosol] + H2O [cytosol] + Na+ [extracellular] → 20alpha-hydroxy-4-pregnen-3-one [cytosol] + ADP [cytosol] + H+ [cytosol] + Na+ [cytosol] + Pi [cytosol]
   Evidence: PMID 14980004

427. transport of hydroxide and thiamin-PPP (cytosol to extracellular)
   3 hydroxide [extracellular] + thiamin-PPP [cytosol] → 3 hydroxide [cytosol] + thiamin-PPP [extracellular]
   Genes: SLC19A1
   Evidence: PMID 9602167

428. Transport of Trans-4-Coumarate, Extracellular
   4-coumarate [cytosol] + hydroxide [extracellular] ⇌ 4-coumarate [extracellular] + hydroxide [cytosol]
   Genes: SLC22A11
   Evidence: PMID 21538853, 17229912

429. Transport by Rfc into Extracellular Space
   5,10-methylene-THF [extracellular] + hydroxide [cytosol] ⇌ 5,10-methylene-THF [cytosol] + hydroxide [extracellular]
   Genes: SLC19A1
   Evidence: PMID 12852262

430. Transport by ABCa11 into Extracellular Space
   5,10-methylene-THF [cytosol] + ATP [cytosol] + H2O [cytosol] → 5,10-methylene-THF [extracellular] + ADP [cytosol] + H+ [cytosol] + Pi [cytosol]
   Genes: ABCB4 or ABCC2 or ABCC1 or ABCC5 or ABCG2 or ABCC11 or ABCC4
   Evidence: PMID 21568705

431. Transport by Pcet into Extracellular Space
   5,10-methylene-THF [extracellular] + H+ [extracellular] → 5,10-methylene-THF [cytosol] + H+ [cytosol]
   Genes: SLC46A1
   Evidence: PMID 24653705, 23609145

432. Transport by Folr into Extracellular Space, EC 7.6.2.2
   5,10-methylene-THF [extracellular] → 5,10-methylene-THF [cytosol]
   Genes: FOLR1 or FOLR3 or FOLR2
   Evidence: PMID 21568705

433. Tetrahydrofolate Transport via Anion Antiport
   H2O [cytosol] + THF [extracellular] ⇌ H2O [extracellular] + THF [cytosol]
   Genes: SLC19A1
   Evidence: PMID 11375437, 14770311

434. Thiamine Monophosphate Transport (Passive - Red Blood Cell)
   thiamin-P [extracellular] ⇌ thiamin-P [cytosol]
   Evidence: PMID 21749716

435. Thiamine Triphosphate Transport in via Anion Antiport
   3 H2O [extracellular] + thiamin-PPP [cytosol] → 3 H2O [cytosol] + thiamin-PPP [extracellular]
   Genes: SLC19A1
   Evidence: PMID 10542220, 14770311

436. Cholesterol Ester Transporter
   cholesterol-ester pool [extracellular] ⇌ cholesterol-ester pool [cytosol]
   Evidence: PMID 12840657

437. Cholesterol Ester Transporter
   Cholesterol Ester [extracellular] ⇌ Cholesterol Ester [cytosol]
   Evidence: PMID 12840657

438. 24 Trihydroxy Cholesterol Transport, EC 6.2.1.7
   cholest-5-ene-3beta,7alpha,24(S)-triol [cytosol] ⇌ cholest-5-ene-3beta,7alpha,24(S)-triol [extracellular]

439. 25 Trihydroxy Cholesterol Transport, EC 6.2.1.7
   cholest-5-ene-3beta,7alpha,25-triol [cytosol] ⇌ cholest-5-ene-3beta,7alpha,25-triol [extracellular]

440. 27 Trihydroxy Cholesterol Transport
   cholest-5-ene-3beta,7alpha,27-triol [cytosol] ⇌ cholest-5-ene-3beta,7alpha,27-triol [extracellular]

441. transport of bilirubin-bisglucuronoside (extracellular to endoplasmic reticulum)
   ATP [endoplasmic reticulum] + bilirubin-bisglucuronoside [endoplasmic reticulum] + H2O [endoplasmic reticulum] → ADP [endoplasmic reticulum] + bilirubin-bisglucuronoside [extracellular] + H+ [endoplasmic reticulum] + Pi [endoplasmic reticulum]
   Genes: ABCC2 or ABCC1 or ABCC3
   Evidence: PMID 16983557, 16847695

442. transport of bilirubin-monoglucuronoside (extracellular to endoplasmic reticulum)
   ATP [endoplasmic reticulum] + bilirubin-monoglucuronoside [endoplasmic reticulum] + H2O [endoplasmic reticulum] → ADP [endoplasmic reticulum] + bilirubin-monoglucuronoside [extracellular] + H+ [endoplasmic reticulum] + Pi [endoplasmic reticulum]
   Genes: ABCC2 or ABCC1
   Evidence: PMID 16983557, 16847695

443. transport of cholesterol (cytosol to endoplasmic reticulum)
   ATP [endoplasmic reticulum] + cholesterol [endoplasmic reticulum] + H2O [endoplasmic reticulum] → ADP [endoplasmic reticulum] + cholesterol [cytosol] + H+ [endoplasmic reticulum] + Pi [endoplasmic reticulum]
   Evidence: PMID 15209530

444. transport of cholesterol (cytosol to extracellular)
   ATP [cytosol] + cholesterol [cytosol] + H2O [cytosol] → ADP [cytosol] + cholesterol [extracellular] + H+ [cytosol] + Pi [cytosol]
   Genes: (ABCG5 and ABCG8) or ABCA1 or ABCG1
   Evidence: PMID 12663868, 16622704, 17404808

445. ATP-Binding Cassette (ABC) Tcdb:3.A.1.204.5
   ATP [endoplasmic reticulum] + cholesterol [endoplasmic reticulum] + H2O [endoplasmic reticulum] → ADP [endoplasmic reticulum] + cholesterol [extracellular] + H+ [endoplasmic reticulum] + Pi [endoplasmic reticulum]
   Genes: ABCG5 and ABCG8
   Evidence: PMID 15209530

446. Amino Acid-Polyamine-Organocation (Apc) Tcdb:2.A.3.8.15
   citrulline [cytosol] + ornithine [extracellular] ⇌ citrulline [extracellular] + ornithine [cytosol]
   Genes: SLC7A9
   Evidence: PMID 14770309, 14770310

447. Vesicular Transport
   ATP [peroxisome] + H2O [peroxisome] + taurocholate [peroxisome] → ADP [peroxisome] + H+ [peroxisome] + Pi [peroxisome] + taurocholate [extracellular]
   Evidence: PMID 12663868, 14716480, 15209530, 15297262, 1599411, 17416343, 9068608

448. Vesicular Transport
   ATP [peroxisome] + H2O [peroxisome] + taurochenodeoxycholate [peroxisome] → ADP [peroxisome] + H+ [peroxisome] + Pi [peroxisome] + taurochenodeoxycholate [extracellular]
   Evidence: PMID 15297262, 17416343

449. Bile Acid Intracellular Transport, EC 4.2.1.17
   taurochenodeoxycholate [extracellular] ⇌ taurochenodeoxycholate [cytosol]

450. Free Diffusion, EC 4.2.1.1
   formaldehyde [extracellular] ⇌ formaldehyde [cytosol]
   Evidence: PMID 10938543, 11493685, 12713833, 12747791, 14640555, 17259996, 17504134, 17826101, 7011879, 7672338

451. Utilized Transport, EC 1.8.1.9
   GSH [cytosol] → GSH [extracellular]
   Evidence: PMID 15845416

452. ATP-Binding Cassette (ABC) Tcdb:3.A.1.211.1, EC 1.3.1.27
   ATP [cytosol] + H2O [cytosol] + Gm4-Pool [cytosol] → ADP [cytosol] + H+ [cytosol] + Pi [cytosol] + Gm4-Pool [extracellular]
   Genes: ABCA1
   Evidence: PMID 16858612

453. ATP-Binding Cassette (ABC) Tcdb:3.A.1.211.1, EC 1.3.1.27
   ATP [cytosol] + decanoic acid [cytosol] + H2O [cytosol] → ADP [cytosol] + decanoic acid [extracellular] + H+ [cytosol] + Pi [cytosol]
   Genes: ABCA1
   Evidence: PMID 16858612

454. transport of D-lactate (cytosol to extracellular)
   D-lactate [extracellular] + H+ [extracellular] → D-lactate [cytosol] + H+ [cytosol]
   Genes: SLC16A8 or SLC16A6 or SLC16A7 or SLC16A3 or SLC16A1 or SLC16A4 or SLC16A5

455. transport of O2- (cytosol to extracellular)
   O2- [cytosol] ⇌ O2- [extracellular]

456. transport of pyridoxal (cytosol to extracellular)
   pyridoxal [cytosol] ⇌ pyridoxal [extracellular]
   Evidence: PMID 14977409, 4469603

457. transport of fructose (cytosol to extracellular)
   fructose [cytosol] ⇌ fructose [extracellular]
   Genes: SLC2A9 or SLC2A11 or SLC2A8 or SLC2A5 or SLC2A2 or SLC2A7
   Evidence: PMID 12750891

458. transport of methylimidazoleacetic acid (cytosol to extracellular)
   methylimidazoleacetic acid [cytosol] ⇌ methylimidazoleacetic acid [extracellular]

459. transport of adenine (cytosol to extracellular)
   adenine [cytosol] ⇌ adenine [extracellular]
   Genes: SLC29A2
   Evidence: PMID 12838422, 168203, 3728675, 8438778, 12006583, 14747464, 16595656, 17187757, 17279066, 6778226, 7479738, 7419607, 1260500

460. transport of hypoxanthine (cytosol to extracellular)
   hypoxanthine [cytosol] ⇌ hypoxanthine [extracellular]
   Genes: SLC29A2
   Evidence: PMID 12838422, 168203, 3728675, 8438778, 12006583, 14747464, 16595656, 17187757, 17279066, 6778226, 7479738, 7419607, 1260500

461. transport of NH3 (cytosol to extracellular)
   NH3 [cytosol] ⇌ NH3 [extracellular]
   Genes: RHAG
   Evidence: PMID 3888072

462. transport of H2O (cytosol to extracellular)
   H2O [cytosol] ⇌ H2O [extracellular]
   Genes: AQP6 or SLC5A1 or AQP8 or AQP10 or AQP5 or AQP7 or AQP3 or AQP2 or AQP4 or AQP1
   Evidence: PMID 3888072, 4684694

463. transport of O2 (cytosol to extracellular)
   O2 [cytosol] ⇌ O2 [extracellular]

464. transport of Na+ and Pi (cytosol to extracellular)
   2 Na+ [extracellular] + Pi [extracellular] → 2 Na+ [cytosol] + Pi [cytosol]
   Genes: SLC20A1 or SLC20A2 or SLC34A3

465. transport of CO2 (cytosol to extracellular)
   CO2 [cytosol] ⇌ CO2 [extracellular]
   Evidence: PMID 3888072, 911815

466. transport of pyruvate (cytosol to extracellular)
   H+ [extracellular] + pyruvate [extracellular] → H+ [cytosol] + pyruvate [cytosol]
   Genes: SLC16A8 or SLC16A6 or SLC16A7 or SLC16A3 or SLC16A1 or SLC16A4 or SLC16A5
   Evidence: PMID 12739169, 18305372

467. Pyruvate Transport by Smct1
   Na+ [extracellular] + pyruvate [extracellular] ⇌ Na+ [cytosol] + pyruvate [cytosol]
   Genes: SLC5A8

468. transport of acetate (cytosol to extracellular)
   acetate [extracellular] + H+ [extracellular] → acetate [cytosol] + H+ [cytosol]
   Genes: SLC16A8 or SLC16A7 or SLC16A3 or SLC16A1 or SLC16A4 or SLC16A5
   Evidence: PMID 12107270, 12739169, 12829793, 17173541, 17245649, 18305372, 18375207, 8476015, 8557697, 9651205, 9786900

469. transport of succinate (cytosol to extracellular)
   3 Na+ [extracellular] + succinate [extracellular] → 3 Na+ [cytosol] + succinate [cytosol]
   Genes: SLC13A3
   Evidence: PMID 12739168, 12915942

470. transport of succinate (cytosol to extracellular)
   2 Na+ [extracellular] + succinate [extracellular] → 2 Na+ [cytosol] + succinate [cytosol]
   Genes: SLC13A2

471. transport of acetaldehyde (cytosol to extracellular)
   acetaldehyde [cytosol] ⇌ acetaldehyde [extracellular]

472. transport of urea (cytosol to extracellular)
   urea [cytosol] ⇌ urea [extracellular]
   Genes: AQP9 or SLC14A2 or SLC14A1
   Evidence: PMID 10505683, 10747366, 11546670, 12571750, 12856182, 8514890, 9124577

473. transport of urea (cytosol to extracellular)
   H2O [cytosol] + urea [cytosol] ⇌ H2O [extracellular] + urea [extracellular]
   Genes: SLC14A2 or SLC14A1

474. transport of nicotinamide (cytosol to extracellular)
   nicotinamide [cytosol] ⇌ nicotinamide [extracellular]
   Evidence: PMID 17928533

475. transport of acetoacetate (cytosol to extracellular)
   acetoacetate [extracellular] + H+ [extracellular] → acetoacetate [cytosol] + H+ [cytosol]
   Genes: SLC16A8 or SLC16A6 or SLC16A7 or SLC16A1 or SLC16A4 or SLC16A5
   Evidence: PMID 12107270, 12739169, 12829793, 17173541, 17245649, 18305372, 18375207, 8476015, 8557697, 9786900

476. transport of thymine (cytosol to extracellular)
   thymine [cytosol] ⇌ thymine [extracellular]
   Genes: SLC29A2
   Evidence: PMID 12838422, 168203, 3728675, 8438778, 12006583, 14747464, 16595656, 17187757, 17279066, 6778226, 7479738, 7419607, 1260500

477. transport of guanine (cytosol to extracellular)
   guanine [cytosol] ⇌ guanine [extracellular]
   Genes: SLC29A2
   Evidence: PMID 12838422, 168203, 3728675, 8438778, 12006583, 14747464, 16595656, 17187757, 17279066, 6778226, 7479738, 7419607, 1260500

478. transport of pyridoxine (cytosol to extracellular)
   pyridoxine [cytosol] ⇌ pyridoxine [extracellular]
   Evidence: PMID 14977409

479. transport of glucosamine (cytosol to extracellular)
   glucosamine [extracellular] → glucosamine [cytosol]
   Genes: SLC2A1 or SLC2A4
   Evidence: PMID 12750891

480. transport of ethanol (cytosol to extracellular)
   ethanol [cytosol] ⇌ ethanol [extracellular]

481. transport of ribitol (cytosol to extracellular)
   ribitol [cytosol] ⇌ ribitol [extracellular]
   Evidence: PMID 15234337

482. transport of deoxyuridine (cytosol to extracellular)
   deoxyuridine [cytosol] ⇌ deoxyuridine [extracellular]
   Genes: SLC29A1 or SLC29A2
   Evidence: PMID 12838422, 12006583, 14747464, 16595656, 17187757, 17279066, 7479738

483. transport of NO (cytosol to extracellular)
   NO [cytosol] ⇌ NO [extracellular]

484. transport of pyridoxamine (cytosol to extracellular)
   pyridoxamine [cytosol] ⇌ pyridoxamine [extracellular]
   Evidence: PMID 14977409

485. transport of methylglyoxal (cytosol to extracellular)
   methylglyoxal [cytosol] ⇌ methylglyoxal [extracellular]

486. transport of (R)-3-hydroxybutanoate (cytosol to extracellular)
   (R)-3-hydroxybutanoate [extracellular] + H+ [extracellular] → (R)-3-hydroxybutanoate [cytosol] + H+ [cytosol]
   Genes: SLC16A7 or SLC16A3 or SLC16A1 or SLC16A4 or SLC16A5
   Evidence: PMID 12739169, 18305372

487. transport of D-3-amino-isobutanoate (cytosol to extracellular)
   D-3-amino-isobutanoate [cytosol] → D-3-amino-isobutanoate [extracellular]

488. transport of NH4+ (cytosol to extracellular)
   NH4+ [cytosol] ⇌ NH4+ [extracellular]
   Genes: RHAG

489. transport of methanol (cytosol to extracellular)
   methanol [cytosol] ⇌ methanol [extracellular]

490. transport of K+ and Na+ (cytosol to extracellular)
   ATP [cytosol] + H2O [cytosol] + 2 K+ [extracellular] + 3 Na+ [cytosol] → ADP [cytosol] + H+ [cytosol] + 2 K+ [cytosol] + 3 Na+ [extracellular] + Pi [cytosol]
   Genes: (ATP1B4 and FXYD2 and ATP1A1) or (ATP1A2 and ATP1B2 and FXYD2) or (ATP1A2 and ATP1B3 and FXYD2) or (ATP1B4 and ATP1A3 and FXYD2) or (ATP1A3 and FXYD2 and ATP1B1) or (ATP1A3 and ATP1B2 and FXYD2) or (ATP1B3 and ATP1A3 and FXYD2) or (ATP1B4 and ATP1A4 and FXYD2) or (ATP1A4 and FXYD2 and ATP1B1) or (ATP1B2 and ATP1A4 and FXYD2) or (ATP1B3 and ATP1A4 and FXYD2) or (FXYD2 and ATP1B1 and ATP1A1) or (ATP1B2 and FXYD2 and ATP1A1) or (ATP1B3 and FXYD2 and ATP1A1) or (ATP1A2 and ATP1B4 and FXYD2) or (ATP1A2 and FXYD2 and ATP1B1)
   Evidence: PMID 2835623, 6258180

491. transport of H+ and Na+ (cytosol to extracellular)
   H+ [cytosol] + Na+ [extracellular] → H+ [extracellular] + Na+ [cytosol]
   Genes: SLC9A3 or SLC9A1 or SLC9A2 or SLC9A5 or SLC9A4 or SLC9A9

492. transport of GSH (cytosol to extracellular)
   ATP [cytosol] + GSH [cytosol] + H2O [cytosol] → ADP [cytosol] + GSH [extracellular] + H+ [cytosol] + Pi [cytosol]
   Genes: ABCC5